Anthocyanin biosynthesis in Lacticaseibacillus casei LOCK919
Subsystem of Lactobacillus casei LOCK919 (Tjmoutinho/Lactobacillus), a genome-scale metabolic model of Lacticaseibacillus casei LOCK919. It holds 6 reactions and 1 gene.
The model file names no subsystems; reactions are grouped by the subsystem or pathway that their identifiers have in BiGG, VMH, KEGG or MetaCyc, so a group may be only a fragment of its pathway.

- 4-Coumaroyl-CoA + Pelargonin ⇌ CoA + Pelargonidin 3-O-beta-D-glucoside 5-O-(6-coumaroyl-beta-D-glucoside) in the cytosol. hydroxycinnamoyl-CoA:anthocyanidin 3,5-diglucoside 5-O-glucoside-6'''-O-hydroxycinnamoyltransferase (EC 2.3.1.153), encoded by 1318635_._3_._peg_._2735.
- Caffeoyl-CoA + Cyanin ⇌ CoA + Cyanidin 3-glucoside 5-caffeoylglucoside in the cytosol. hydroxycinnamoyl-CoA:anthocyanidin 3,5-diglucoside 5-O-glucoside-6'''-O-hydroxycinnamoyltransferase (EC 2.3.1.153), encoded by 1318635_._3_._peg_._2735.
- Caffeoyl-CoA + Delphin ⇌ CoA + Delphinidin 3-glucoside 5-caffoyl-glucoside in the cytosol. hydroxycinnamoyl-CoA:anthocyanidin 3,5-diglucoside 5-O-glucoside-6'''-O-hydroxycinnamoyltransferase (EC 2.3.1.153), encoded by 1318635_._3_._peg_._2735.
- 4-Coumaroyl-CoA + Delphin ⇌ CoA + Delphinidin 3-O-beta-D-glucoside 5-O-(6-coumaroyl-beta-D-glucoside) in the cytosol. hydroxycinnamoyl-CoA:anthocyanidin 3,5-diglucoside 5-O-glucoside-6'''-O-hydroxycinnamoyltransferase (EC 2.3.1.153), encoded by 1318635_._3_._peg_._2735.
- Caffeoyl-CoA + Pelargonin ⇌ CoA + Pelargonidin 3-glucoside 5-caffeoylglucoside in the cytosol. hydroxycinnamoyl-CoA:anthocyanidin 3,5-diglucoside 5-O-glucoside-6'''-O-hydroxycinnamoyltransferase (EC 2.3.1.153), encoded by 1318635_._3_._peg_._2735.
- 4-Coumaroyl-CoA + Cyanin ⇌ CoA + Cyanidin 3-O-beta-D-glucoside 5-O-(6-coumaroyl-beta-D-glucoside) in the cytosol. hydroxycinnamoyl-CoA:anthocyanidin 3,5-diglucoside 5-O-glucoside-6'''-O-hydroxycinnamoyltransferase (EC 2.3.1.153), encoded by 1318635_._3_._peg_._2735.